One subsystem of B_producta (DriesClose/Validation-PaRMMoSaHN), a genome-scale metabolic model of an organism or community that the file does not name: 25 reactions and 5 genes.

1. (3R)-3-Hydroxybutanoyl-[acyl-carrier-protein] hydro-lyase, EC 4.2.1.59, 4.2.1.58, 4.2.1.60, 4.2.1.61
   (R)-3-Hydroxybutanoyl-[acyl-carrier protein] => H2O + But-2-enoyl-[acyl-carrier protein]  (cytosol)
   Genes: OCPOBL_03340

2. 3-hydroxyacyl-[acyl-carrier-protein] dehydratase (n-C4:0), EC 4.2.1.59, 4.2.1.58, 4.2.1.60, 4.2.1.61
   (R)-3-Hydroxyacyl-[acyl-carrier protein] <=> H2O + But-2-enoyl-[acyl-carrier protein]  (cytosol)
   Genes: OCPOBL_03340

3. (3R)-3-Hydroxybutanoyl-[acyl-carrier-protein] hydro-lyase, EC 2.3.1.86
   D-3-Hydroxyhexanoyl-[acp] <=> H2O + (2E)-Hexenoyl-[acp]  (cytosol)
   Genes: OCPOBL_03340 or OCPOBL_15085 or OCPOBL_27065

4. (3R)-3-Hydroxypalmitoyl-[acyl-carrier-protein] hydro-lyase, EC 2.3.1.86
   R-3-hydroxypalmitoyl-acyl-carrierprotein- <=> H2O + (2E)-Hexadecenoyl-[acp]  (cytosol)
   Genes: OCPOBL_03340 or OCPOBL_15085 or OCPOBL_27065

5. (3R)-3-Hydroxybutanoyl-[acyl-carrier-protein] hydro-lyase, EC 2.3.1.86
   (R)-3-Hydroxyoctanoyl-[acyl-carrier protein] => H2O + (2E)-Octenoyl-[acp]  (cytosol)
   Genes: OCPOBL_03340 or OCPOBL_15085 or OCPOBL_27065

6. (3R)-3-Hydroxypalmitoyl-[acyl-carrier-protein] hydro-lyase, EC 2.3.1.86
   HMA <=> H2O + (2E)-Tetradecenoyl-[acp]  (cytosol)
   Genes: OCPOBL_03340 or OCPOBL_15085 or OCPOBL_27065

7. (3R)-3-Hydroxypalmitoyl-[acyl-carrier-protein]:NADP+ oxidoreductase, EC 2.3.1.86
   NADP + R-3-hydroxypalmitoyl-acyl-carrierprotein- <=> H+ + NADPH + 3-oxohexadecanoyl-acp  (cytosol)
   Genes: OCPOBL_15085 or OCPOBL_15240 or OCPOBL_21570 or OCPOBL_27065

8. (3R)-3-Hydroxyhexanoyl-[acyl-carrier-protein]:NADP+ oxidoreductase, EC 2.3.1.86
   NADP + D-3-Hydroxyhexanoyl-[acp] <=> H+ + NADPH + 3-Oxohexanoyl-[acp]  (cytosol)
   Genes: OCPOBL_15085 or OCPOBL_15240 or OCPOBL_21570 or OCPOBL_27065

9. (3R)-3-Hydroxydecanoyl-[acyl-carrier-protein]:NADP+ oxidoreductase, EC 2.3.1.86
   H+ + NADPH + 3-oxodecanoyl-acp => NADP + (R)-3-Hydroxydecanoyl-[acyl-carrier protein]  (cytosol)
   Genes: OCPOBL_15085 or OCPOBL_15240 or OCPOBL_21570 or OCPOBL_27065

10. (3R)-3-Hydroxybutanoyl-[acyl-carrier-protein] hydro-lyase, EC 2.3.1.86
   (R)-3-Hydroxydecanoyl-[acyl-carrier protein] <=> H2O + (2E)-Decenoyl-[acp]  (cytosol)
   Genes: OCPOBL_03340 or OCPOBL_15085 or OCPOBL_27065

11. (3R)-3-Hydroxybutanoyl-[acyl-carrier protein]:NADP+ oxidoreductase, EC 2.3.1.86
   NADP + (R)-3-Hydroxybutanoyl-[acyl-carrier protein] <=> H+ + NADPH + Acetoacetyl-ACP  (cytosol)
   Genes: OCPOBL_15085 or OCPOBL_15240 or OCPOBL_21570 or OCPOBL_27065

12. (3R)-3-Hydroxydodecanoyl-[acyl-carrier-protein]:NADP+ oxidoreductase, EC 2.3.1.86
   NADP + D-3-Hydroxydodecanoyl-[acp] <=> H+ + NADPH + 3-oxododecanoyl-acp  (cytosol)
   Genes: OCPOBL_15085 or OCPOBL_15240 or OCPOBL_21570 or OCPOBL_27065

13. (3R)-3-Hydroxyoctanoyl-[acyl-carrier-protein]:NADP+ oxidoreductase, EC 2.3.1.86
   NADP + (R)-3-Hydroxyoctanoyl-[acyl-carrier protein] <=> H+ + NADPH + 3-oxooctanoyl-acp  (cytosol)
   Genes: OCPOBL_15085 or OCPOBL_15240 or OCPOBL_21570 or OCPOBL_27065

14. (3R)-3-Hydroxytetradecanoyl-[acyl-carrier-protein]:NADP+ oxidoreductase, EC 2.3.1.86
   NADP + HMA <=> H+ + NADPH + 3-oxotetradecanoyl-acp  (cytosol)
   Genes: OCPOBL_15085 or OCPOBL_15240 or OCPOBL_21570 or OCPOBL_27065

15. (3R)-3-Hydroxypalmitoyl-[acyl-carrier protein] hydro-lyase, EC 4.2.1.59, 4.2.1.58, 4.2.1.60, 4.2.1.61
   R-3-hydroxypalmitoyl-acyl-carrierprotein- <=> H2O + 2-Hexadecenoyl-[acyl-carrier protein]  (cytosol)
   Genes: OCPOBL_03340

16. 3-oxoacyl-[acyl-carrier-protein] reductase (n-C12:1), EC 1.1.1.100
   H+ + NADPH + 3-oxo-cis-dodec-5-enoyl-[acyl-carrier protein] <=> NADP + (R)-3-hydroxy-cis-dodec-5-enoyl-[acyl-carrier protein]  (cytosol)
   Genes: OCPOBL_15240 or OCPOBL_21570

17. 3-hydroxyacyl-[acyl-carrier-protein] dehydratase (n-C12:1), EC 4.2.1.59, 4.2.1.58, 4.2.1.60, 4.2.1.61
   (R)-3-hydroxy-cis-dodec-5-enoyl-[acyl-carrier protein] => H2O + trans-3-cis-5-dodecenoyl-[acyl-carrier protein]  (cytosol)
   Genes: OCPOBL_03340

18. 3-oxoacyl-[acyl-carrier-protein] reductase (n-C14:1), EC 1.1.1.100
   H+ + NADPH + 3-oxo-cis-myristol-7-eoyl-[acyl-carrier protein] <=> NADP + (R)-3-hydroxy-cis-myristol-7-eoyl-[acyl-carrier protein]  (cytosol)
   Genes: OCPOBL_15240 or OCPOBL_21570

19. 3-hydroxyacyl-[acyl-carrier-protein] dehydratase (n-C14:1), EC 4.2.1.59, 4.2.1.58, 4.2.1.60, 4.2.1.61
   (R)-3-hydroxy-cis-myristol-7-eoyl-[acyl-carrier protein] => H2O + trans-3-cis-7-myristoleoyl-[acyl-carrier protein]  (cytosol)
   Genes: OCPOBL_03340

20. 3-oxoacyl-[acyl-carrier-protein] reductase (n-C16:1), EC 1.1.1.100
   H+ + NADPH + 3-oxo-cis-palm-9-eoyl-[acyl-carrier protein] <=> NADP + (R)-3-hydroxy-cis-palm-9-eoyl-[acyl-carrier protein]  (cytosol)
   Genes: OCPOBL_15240 or OCPOBL_21570

21. 3-hydroxyacyl-[acyl-carrier-protein] dehydratase (n-C16:1), EC 4.2.1.59, 4.2.1.58, 4.2.1.60, 4.2.1.61
   (R)-3-hydroxy-cis-palm-9-eoyl-[acyl-carrier protein] => H2O + trans-3-cis-9-palmitoleoyl-[acyl-carrier protein]  (cytosol)
   Genes: OCPOBL_03340

22. 3-oxoacyl-[acyl-carrier-protein] reductase (n-C18:0), EC 1.1.1.100
   H+ + NADPH + 3-Oxooctadecanoyl-[acyl-carrier protein] <=> NADP + R-3-Hydroxyoctadecanoyl-acyl-carrierprotein-  (cytosol)
   Genes: OCPOBL_15240 or OCPOBL_21570

23. 3-hydroxyacyl-[acyl-carrier-protein] dehydratase (n-C18:0), EC 4.2.1.59, 4.2.1.58, 4.2.1.60, 4.2.1.61
   R-3-Hydroxyoctadecanoyl-acyl-carrierprotein- => H2O + trans-octadec-2-enoyl-[acyl-carrier protein]  (cytosol)
   Genes: OCPOBL_03340

24. 3-oxoacyl-[acyl-carrier-protein] reductase (n-C18:1), EC 1.1.1.100
   H+ + NADPH + 3-oxo-cis-vacc-11-enoyl-[acyl-carrier protein] <=> NADP + (R)-3-hydroxy-cis-vacc-11-enoyl-[acyl-carrier protein]  (cytosol)
   Genes: OCPOBL_15240 or OCPOBL_21570

25. 3-hydroxyacyl-[acyl-carrier-protein] dehydratase (n-C18:1), EC 4.2.1.59, 4.2.1.58, 4.2.1.60, 4.2.1.61
   (R)-3-hydroxy-cis-vacc-11-enoyl-[acyl-carrier protein] => H2O + trans-3-cis-11-vacceoyl-[acyl-carrier protein]  (cytosol)
   Genes: OCPOBL_03340

Genes: OCPOBL_03340, OCPOBL_15085, OCPOBL_27065, OCPOBL_15240, OCPOBL_21570

Subsystem: PWY-8427